One subsystem of AGORA2 Campylobacter coli LMG 9853, a genome-scale metabolic model of Campylobacter coli LMG 9853, version 2.01: 131 reactions and 110 genes.

1. Demand for ATP, Cytosolic
   ATP + H2O -> ADP + H+ + phosphate  (cytosol)
   MetaNetX MNXR892

2. DNA replication
   -> DNA replication  (cytosol)
   Genes: unknown gene and CCO81_RS06145 and unknown gene and (CCO81_RS05900 or topA [WP_002789823.1]) and unknown gene and CCO81_RS01200 and CCO81_RS03105 and (CCO81_RS06150 or WP_002799925.1) and CCO81_RS06140 and unknown genes and WP_002791653.1 and unknown gene and CCO81_RS02945 and (CCO81_RS05635 or gyrA [WP_002779062.1]) and CCO81_RS08135 and unknown gene and (CCO81_RS01590 or CCO81_RS05420 or FOC43_RS02270 [WP_002777084.1] or FOC43_RS08750 [WP_002779803.1]) and unknown genes and (CCO81_RS01580 or WP_002838504.1 or WP_002781958.1 or CCO81_RS07500)

3. Protein biosynthesis
   -> Protein biosynthesis  (cytosol)
   Genes: CCO81_RS05920 and CCO81_RS07080 and CCO81_RS05955 and CCO81_RS01085 and CCO81_RS03255 and CCO81_RS02795 and CCO81_RS03015 and CCO81_RS00640 and CCO81_RS02535 and CCO81_RS08070 and CCO81_RS05990 and CCO81_RS05970 and (CCO81_RS01985 or fmt [WP_002779405.1]) and CCO81_RS05945 and CCO81_RS03745 and CCO81_RS07365 and CCO81_RS05785 and CCO81_RS06790 and CCO81_RS05925 and CCO81_RS02445 and CCO81_RS05425 and CCO81_RS02440 and CCO81_RS07125 and CCO81_RS02710 and CCO81_RS05415 and CCO81_RS02210 and CCO81_RS02985 and CCO81_RS03440 and CCO81_RS04195 and CCO81_RS05960 and CCO81_RS05455 and CCO81_RS07075 and CCO81_RS02830 and CCO81_RS05950 and CCO81_RS07925 and CCO81_RS05995 and CCO81_RS05930 and CCO81_RS06005 and CCO81_RS05320 and CCO81_RS05200 and CCO81_RS01660 and CCO81_RS06000 and CCO81_RS05975 and CCO81_RS05940 and CCO81_RS02965 and unknown gene and CCO81_RS00815 and CCO81_RS02800 and CCO81_RS02435 and CCO81_RS05935 and CCO81_RS02450 and CCO81_RS02805 and CCO81_RS00575 and unknown gene and CCO81_RS03575 and CCO81_RS04270 and CCO81_RS05460 and CCO81_RS06985 and CCO81_RS07140 and CCO81_RS03750 and CCO81_RS03160 and CCO81_RS01655 and CCO81_RS07360 and CCO81_RS05985 and CCO81_RS05980 and CCO81_RS01480 and unknown gene and CCO81_RS07920 and CCO81_RS05915 and CCO81_RS02460 and CCO81_RS05965 and (WP_002838119.1 or CCO81_RS04290) and CCO81_RS04910 and CCO81_RS07850 and CCO81_RS02605 and CCO81_RS02600 and CCO81_RS06010

4. RNA transcription
   -> RNA transcription  (cytosol)
   Genes: CCO81_RS02195 and (CCO81_RS07515 or rnc [WP_002778874.1]) and CCO81_RS05125 and unknown gene and CCO81_RS02970 and CCO81_RS02790 and CCO81_RS02785 and unknown gene and (CCO81_RS07985 or rpoD [WP_002778994.1]) and (rnpA [WP_002776865.1] or CCO81_RS00570) and CCO81_RS03490 and unknown gene and CCO81_RS02455

Boundary reactions, cytosol, leaves the system: 4-Hydroxy-benzyl alcohol; 5-deoxyribose; 5-Methylthio-D-ribose; S-Adenosyl-4-methylthio-2-oxobutanoate; Sodium; Biotin; 5-Deoxyadenosine; [ThiS protein].

Boundary reactions, cytosol, both ways: 4,5-dihydroxy-2,3-pentanedione; Produced biomass; Sulfur; Thiocarboxy-[ThiS protein].

Boundary reactions, extracellular space, both ways: (S)-propane-1,2-diol; 2-Demethylmenaquinone 8; 7-Aminoclonazepam; chenodeoxycholate; Acetate; Adenine; 2-Oxoglutarate; L-alanyl-L-aspartate; L-alanyl-L-glutamine; L-alanyl-L-glutamate; L-alanylglycine; L-alanyl-L-histidine; L-alanyl-L-leucine; L-alanyl-L-threonine; 7-Amino Nitrozepam; L-asparagine; arsenite; arsenate; L-aspartate; Biotin; benzoate; Benzamide; calcium(2+); Cadmium; L-cysteinylglycine; Chloramphenicol; Cholate; Chloride; Carbon dioxide; Co2+; Cu2+; L-cysteine; Clonazepam; deoxycholic acid; laurate; glycochenodeoxycholate; Dimethyl sulfide; Dimethyl sulfoxide; Fe2+; Fe3+; Ferrichrome; L-fucose; Fumarate; D-Galactose; glycolaldehyde; glycocholate; D-glucose; L-glutamine; L-glutamate; Glycine; Glycyl-L-asparagine; Glycyl-L-aspartate; Gly-Cys; Glycyl-L-glutamine; Glycyl-L-glutamate; Glycylleucine; Glycyl-L-methionine; Glycylphenylalanine; Glycylproline; Glycyl-L-tyrosine; proton; Water; Hydrogen sulfide; Hg2+; L-isoleucine; potassium; D-lactate; L-lactate; L-leucine; L-malate; methanol; D-Methionine; L-methionine; L-methionyl-L-alanine; L-methionine-R-sulfoxide; L-Methionine Sulfoxide; magnesium; Mn2+; Menaquinone 8; Sodium; Nicotinate; Nicotinamide; Nitrosochloramphenicol; Ammonium; NMN; Nitrite; Nitrate; Nitrazepam, Benzalin, Neozepam; O2; oxalate(2-); Lead; p-Cresol; Protoheme; hydrogenphosphate; Pimelate; (R)-Pantothenate; Propionate; Diphosphate; L-proline; Pyruvate; Riboflavin; L-serine; sulfate; Spermidine; Succinate; Taurine; taurocholate; taurochenodeoxycholate; Taurodeoxycholic acid; Thiamin; trimethylamine; Trimethylamine N-oxide; tetradecanoate (n-C14:0); L-valine; Zinc.

Genes: CCO81_RS06145, CCO81_RS05900, topA, CCO81_RS01200, CCO81_RS03105, CCO81_RS06150, WP_002799925.1, CCO81_RS06140, WP_002791653.1, CCO81_RS02945, CCO81_RS05635, gyrA, CCO81_RS08135, CCO81_RS01590, CCO81_RS05420, FOC43_RS02270, FOC43_RS08750, CCO81_RS01580, WP_002838504.1, WP_002781958.1, CCO81_RS07500, CCO81_RS05920, CCO81_RS07080, CCO81_RS05955, CCO81_RS01085, CCO81_RS03255, CCO81_RS02795, CCO81_RS03015, CCO81_RS00640, CCO81_RS02535, CCO81_RS08070, CCO81_RS05990, CCO81_RS05970, CCO81_RS01985, fmt, CCO81_RS05945, CCO81_RS03745, CCO81_RS07365, CCO81_RS05785, CCO81_RS06790, CCO81_RS05925, CCO81_RS02445, CCO81_RS05425, CCO81_RS02440, CCO81_RS07125, CCO81_RS02710, CCO81_RS05415, CCO81_RS02210, CCO81_RS02985, CCO81_RS03440, CCO81_RS04195, CCO81_RS05960, CCO81_RS05455, CCO81_RS07075, CCO81_RS02830, CCO81_RS05950, CCO81_RS07925, CCO81_RS05995, CCO81_RS05930, CCO81_RS06005, CCO81_RS05320, CCO81_RS05200, CCO81_RS01660, CCO81_RS06000, CCO81_RS05975, CCO81_RS05940, CCO81_RS02965, CCO81_RS00815, CCO81_RS02800, CCO81_RS02435, CCO81_RS05935, CCO81_RS02450, CCO81_RS02805, CCO81_RS00575, CCO81_RS03575, CCO81_RS04270, CCO81_RS05460, CCO81_RS06985, CCO81_RS07140, CCO81_RS03750, CCO81_RS03160, CCO81_RS01655, CCO81_RS07360, CCO81_RS05985, CCO81_RS05980, CCO81_RS01480, CCO81_RS07920, CCO81_RS05915, CCO81_RS02460, CCO81_RS05965, WP_002838119.1, CCO81_RS04290, CCO81_RS04910, CCO81_RS07850, CCO81_RS02605, CCO81_RS02600, CCO81_RS06010, CCO81_RS02195, CCO81_RS07515, rnc, CCO81_RS05125, CCO81_RS02970, CCO81_RS02790, CCO81_RS02785, CCO81_RS07985, rpoD, rnpA, CCO81_RS00570, CCO81_RS03490, CCO81_RS02455

Subsystem: Exchange/demand reaction